One subsystem of The Consensus Genome-Scale Metabolic Model of Yeast (hongzhonglu/digital_cell_course), a genome-scale metabolic model of Saccharomyces cerevisiae S288C: 10 reactions and 2 genes.

- H2O + Met-Ala ⇌ L-methionine + L-alanine in the vacuole. Methionine aminopeptidase 2 (MAP 2) (MetAP 2) (EC 3.4.11.18) (Peptidase M), encoded by MAP2 or MAP1. added after new annotation (PR #142)
- H2O + Gly-Met → L-methionine + L-glycine in the vacuole. dipeptidase (EC 3.4.13.18), no gene assigned. MetaNetX MNXR123343. added after the Biolog update (PR #149); rhea:37323;Gly-Met_N Source
- H2O + Ala-Asp → L-aspartate + L-alanine in the vacuole. dipeptidase (EC 3.4.13.18), no gene assigned. MetaNetX MNXR123344. added after the Biolog update (PR #149); rhea:37267;Ala-Asp_N Source
- H2O + Ala-Glu → L-glutamate + L-alanine in the vacuole. L-alanyl-gamma-L-glutamate peptidase (EC 3.4.13.18), no gene assigned. MetaNetX MNXR101011. added after the Biolog update (PR #149); rhea:29335;Ala-Glu_N Source
- H2O + Ala-Gln → L-glutamine + L-alanine in the vacuole. cytosol nonspecific dipeptidase (EC 3.4.13.18), no gene assigned. MetaNetX MNXR123345. added after the Biolog update (PR #149); rhea:37275;Ala-Gln_N Source
- H2O + Ala-His → L-histidine + L-alanine in the vacuole. Cytosol non-specific dipeptidase (EC 3.4.13.18), no gene assigned. MetaNetX MNXR123347. added after the Biolog update (PR #149); rhea:37283;Ala-His_N Source
- H2O + Ala-Thr → L-alanine + L-threonine in the vacuole. Cytosol non-specific dipeptidase (EC 3.4.13.18), no gene assigned. MetaNetX MNXR123349. added after the Biolog update (PR #149); rhea:37299;Ala-Thr_N Source
- H2O + Gly-Asn → L-asparagine + L-glycine in the vacuole. Cytosol non-specific dipeptidase (EC 3.4.13.18), no gene assigned. MetaNetX MNXR123350. added after the Biolog update (PR #149); rhea:37307;Gly-Asn_N Source
- H2O + Gly-Gln → L-glutamine + L-glycine in the vacuole. Cytosol non-specific dipeptidase (EC 3.4.13.18), no gene assigned. MetaNetX MNXR123351. added after the Biolog update (PR #149); rhea:37315;Gly-Gln_N Source
- H2O + Gly-Glu → L-glutamate + L-glycine in the vacuole. cytosol nonspecific dipeptidase (EC 3.4.13.18), no gene assigned. MetaNetX MNXR123352. added after the Biolog update (PR #149); rhea:36463;Gly-Glu_N Source

Subsystem: Dipeptidases